One subsystem of SRR22360833_bin.26 (ParkinsonLab/Chicken_microbiome), a genome-scale metabolic model of an organism or community that the file does not name: 7 reactions and 1 gene.
The model file names no subsystems; reactions are grouped by the subsystem or pathway that their identifiers have in BiGG, VMH, KEGG or MetaCyc, so a group may be only a fragment of its pathway.

1. 1,2-Ethanediol:NAD+ oxidoreductase, EC 1.1.1.77
   NAD + 1,2-Ethanediol <-> H+ + NADH + Glycolaldehyde  (cytosol)

2. Deoxyguanosine:orthophosphate ribosyltransferase, EC 2.4.2.2, 2.4.2.4
   Phosphate + Deoxyguanosine <-> deoxyribose-1-phosphate + Guanine  (cytosol)
   Genes: k141_7285_7861_9021

3. deoxyuridine:orthophosphate 2-deoxy-D-ribosyltransferase, EC 2.4.2.2, 2.4.2.4
   Phosphate + Deoxyuridine <-> deoxyribose-1-phosphate + Uracil  (cytosol)
   Genes: k141_7285_7861_9021

4. Deoxyinosine:orthophosphate ribosyltransferase, EC 2.4.2.2, 2.4.2.4
   Phosphate + Deoxyinosine <-> deoxyribose-1-phosphate + HYXN  (cytosol)
   Genes: k141_7285_7861_9021

5. Propane-1,2-diol:NAD+ oxidoreductase, EC 1.1.1.77
   NAD + 1,2-Propanediol <-> H+ + NADH + L-Lactaldehyde  (cytosol)

6. (S)-Propane-1,2-diol:NAD+ oxidoreductase, EC 1.1.1.77
   NAD + (2S)-propane-1,2-diol <-> H+ + NADH + L-Lactaldehyde  (cytosol)

7. (R)-Propane-1,2-diol:NAD+ oxidoreductase, EC 1.1.1.77
   NAD + (R)-1,2-Propanediol <-> H+ + NADH + D-Lactaldehyde  (cytosol)

Subsystem: PWY-8440